Leptolyngbya_sp.O-77 (paromita98/RECONSTRUCTION-OF-GENOME-SCALE-METABOLIC-MODEL): sporopollenin precursors biosynthesis
Organism: an organism or community that the file does not name
47 reactions and 1 gene.

1. Butanoate:CoA ligase (AMP-forming), EC 6.2.1.2, 6.2.1.3
   ATP + CoA + Butyrate -> PPi + H+ + AMP + Butyryl-CoA  (cytosol)
   Genes: NZ_AP017367_1_2399742_2401505

2. FACOAL140(ISO), EC 6.2.1.2, 6.2.1.3
   ATP + CoA + fa1 -> PPi + AMP + fa1coa  (cytosol)
   Genes: NZ_AP017367_1_2399742_2401505

3. FACOAL150(anteiso), EC 6.2.1.2, 6.2.1.3
   ATP + CoA + fa4 -> PPi + AMP + fa4coa  (cytosol)
   Genes: NZ_AP017367_1_2399742_2401505

4. FACOAL150(ISO), EC 6.2.1.2, 6.2.1.3
   ATP + CoA + fa3 -> PPi + AMP + fa3coa  (cytosol)
   Genes: NZ_AP017367_1_2399742_2401505

5. FACOAL160(ISO), EC 6.2.1.2, 6.2.1.3
   ATP + CoA + fa6 -> PPi + AMP + fa6coa  (cytosol)
   Genes: NZ_AP017367_1_2399742_2401505

6. FACOAL170(anteiso), EC 6.2.1.2, 6.2.1.3
   ATP + CoA + fa12 -> PPi + AMP + fa12coa  (cytosol)
   Genes: NZ_AP017367_1_2399742_2401505

7. FACOAL170(ISO), EC 6.2.1.2, 6.2.1.3
   ATP + CoA + fa11 -> PPi + AMP + fa11coa  (cytosol)
   Genes: NZ_AP017367_1_2399742_2401505

8. fatty-acid-CoA ligase (decanoate transport via vectoral Co-A coupling), EC 6.2.1.2, 6.2.1.3
   ATP [cytosol] + CoA [cytosol] + H+ [extracellular space] + Decanoate [extracellular space] -> PPi [cytosol] + 2 H+ [cytosol] + AMP [cytosol] + Decanoyl-CoA [cytosol]
   Genes: NZ_AP017367_1_2399742_2401505

9. decanoyl-CoA hydrolase, EC 3.1.2.2
   H2O + Decanoyl-CoA -> H+ + CoA + Decanoate  (cytosol)

10. fatty-acid--CoA ligase (decanoate), peroxisomal, EC 6.2.1.2, 6.2.1.3
   ATP + CoA + Decanoate -> PPi + H+ + AMP + Decanoyl-CoA  (cytosol)
   Genes: NZ_AP017367_1_2399742_2401505

11. fatty-acid-CoA ligase (dodecanoate transport via vectoral Co-A coupling), EC 6.2.1.2, 6.2.1.3
   ATP [cytosol] + CoA [cytosol] + H+ [extracellular space] + ddca [extracellular space] -> PPi [cytosol] + 2 H+ [cytosol] + AMP [cytosol] + Lauroyl-CoA [cytosol]
   Genes: NZ_AP017367_1_2399742_2401505

12. lauroyl-CoA hydrolase, EC 3.1.2.2
   H2O + Lauroyl-CoA -> H+ + CoA + ddca  (cytosol)

13. acyl-coenzyme A ligase, EC 6.2.1.2, 6.2.1.3
   ATP + CoA + ddca -> PPi + H+ + AMP + Lauroyl-CoA  (cytosol)
   Genes: NZ_AP017367_1_2399742_2401505

14. fatty-acid-CoA ligase (tetradecanoate transport via vectoral Co-A coupling), EC 6.2.1.2, 6.2.1.3
   ATP [cytosol] + CoA [cytosol] + H+ [extracellular space] + Myristic acid [extracellular space] -> PPi [cytosol] + 2 H+ [cytosol] + AMP [cytosol] + Myristoyl-CoA [cytosol]
   Genes: NZ_AP017367_1_2399742_2401505

15. myristoyl-CoA hydrolase, EC 3.1.2.2
   H2O + Myristoyl-CoA -> H+ + CoA + Myristic acid  (cytosol)

16. acyl-coenzyme A ligase, EC 6.2.1.2, 6.2.1.3
   ATP + CoA + Myristic acid -> PPi + H+ + AMP + Myristoyl-CoA  (cytosol)
   Genes: NZ_AP017367_1_2399742_2401505

17. fatty-acid-CoA ligase (tetradecenoate transport via vectoral Co-A coupling), EC 6.2.1.2, 6.2.1.3
   ATP [cytosol] + CoA [cytosol] + H+ [extracellular space] + tetradecenoate [extracellular space] -> PPi [cytosol] + H+ [cytosol] + AMP [cytosol] + Tetradecenoyl-CoA [cytosol]
   Genes: NZ_AP017367_1_2399742_2401505

18. fatty-acid-CoA ligase (hexadecanoate transport via vectoral Co-A coupling), EC 6.2.1.2, 6.2.1.3
   ATP [cytosol] + CoA [cytosol] + H+ [extracellular space] + Palmitate [extracellular space] -> PPi [cytosol] + 2 H+ [cytosol] + AMP [cytosol] + Palmitoyl-CoA [cytosol]
   Genes: NZ_AP017367_1_2399742_2401505

19. Palmitoyl-CoA hydrolase, EC 3.1.2.2
   H2O + Palmitoyl-CoA -> H+ + CoA + Palmitate  (cytosol)

20. Palmitate:CoA ligase (AMP-forming), EC 6.2.1.2, 6.2.1.3
   ATP + CoA + Palmitate -> PPi + H+ + AMP + Palmitoyl-CoA  (cytosol)
   Genes: NZ_AP017367_1_2399742_2401505

21. fatty-acid-CoA ligase (hexadecenoate transport via vectoral Co-A coupling), EC 6.2.1.2, 6.2.1.3
   ATP [cytosol] + CoA [cytosol] + H+ [extracellular space] + hexadecenoate [extracellular space] -> PPi [cytosol] + H+ [cytosol] + AMP [cytosol] + Hexadecenoyl-CoA [cytosol]
   Genes: NZ_AP017367_1_2399742_2401505

22. fatty-acid-CoA ligase (octadecanoate transport via vectoral Co-A coupling), EC 6.2.1.2, 6.2.1.3
   ATP [cytosol] + CoA [cytosol] + H+ [extracellular space] + ocdca [extracellular space] -> PPi [cytosol] + 2 H+ [cytosol] + AMP [cytosol] + strcoa [cytosol]
   Genes: NZ_AP017367_1_2399742_2401505

23. Stearoyl-CoA hydrolase, EC 3.1.2.2
   H2O + strcoa -> H+ + CoA + ocdca  (cytosol)

24. acyl-coenzyme A ligase, EC 6.2.1.2, 6.2.1.3
   ATP + CoA + ocdca -> PPi + H+ + AMP + strcoa  (cytosol)
   Genes: NZ_AP017367_1_2399742_2401505

25. fatty-acid-CoA ligase (octadecenoate transport via vectoral Co-A coupling), EC 6.2.1.2, 6.2.1.3
   ATP [cytosol] + CoA [cytosol] + H+ [extracellular space] + octadecenoate [extracellular space] -> PPi [cytosol] + H+ [cytosol] + AMP [cytosol] + Octadecenoyl-CoA [cytosol]
   Genes: NZ_AP017367_1_2399742_2401505

26. fatty-acid-CoA ligase (hexanoate transport via vectoral Co-A coupling), EC 6.2.1.2, 6.2.1.3
   ATP [cytosol] + CoA [cytosol] + H+ [extracellular space] + Hexanoate [extracellular space] -> PPi [cytosol] + 2 H+ [cytosol] + AMP [cytosol] + Hexanoyl-CoA [cytosol]
   Genes: NZ_AP017367_1_2399742_2401505

27. fatty-acid-CoA ligase (octanoate transport via vectoral Co-A coupling), EC 6.2.1.2, 6.2.1.3
   ATP [cytosol] + CoA [cytosol] + H+ [extracellular space] + octanoate [extracellular space] -> PPi [cytosol] + 2 H+ [cytosol] + AMP [cytosol] + Octanoyl-CoA [cytosol]
   Genes: NZ_AP017367_1_2399742_2401505

28. octanoyl-CoA ligase, EC 6.2.1.2, 6.2.1.3
   ATP + CoA + octanoate -> PPi + H+ + AMP + Octanoyl-CoA  (cytosol)
   Genes: NZ_AP017367_1_2399742_2401505

29. fatty-acid--CoA ligase (octadecynoate), EC 6.2.1.2, 6.2.1.3
   ATP + CoA + octadecynoate -> PPi + AMP + Octadecynoyl-CoA  (cytosol)
   Genes: NZ_AP017367_1_2399742_2401505

30. fatty-acid--CoA ligase (Iso-C16:1), EC 6.2.1.2, 6.2.1.3
   ATP + CoA + Fatty acid (Iso-C16:1) <-> PPi + H+ + AMP + Iso-C16:1 CoA  (cytosol)
   Genes: NZ_AP017367_1_2399742_2401505

31. fatty-acid--CoA ligase (anteiso-C17:1), EC 6.2.1.2, 6.2.1.3
   ATP + CoA + Fatty acid (Anteiso-C17:1) <-> PPi + H+ + AMP + Anteiso-C17:1 CoA  (cytosol)
   Genes: NZ_AP017367_1_2399742_2401505

32. fatty-acid--CoA ligase (Iso-C17:1), EC 6.2.1.2, 6.2.1.3
   ATP + CoA + Fatty acid (Iso-C17:1) <-> PPi + H+ + AMP + Iso-C17:1 CoA  (cytosol)
   Genes: NZ_AP017367_1_2399742_2401505

33. fatty-acid--CoA ligase (Iso-C14:0), EC 6.2.1.2, 6.2.1.3
   ATP + CoA + fa1 -> PPi + AMP + Iso-C14:0 CoA  (cytosol)
   Genes: NZ_AP017367_1_2399742_2401505

34. fatty-acid--CoA ligase (anteiso-C15:0), EC 6.2.1.2, 6.2.1.3
   ATP + CoA + fa4 -> PPi + AMP + Anteiso-C15:0 CoA  (cytosol)
   Genes: NZ_AP017367_1_2399742_2401505

35. fatty-acid--CoA ligase (Iso-C15:0), EC 6.2.1.2, 6.2.1.3
   ATP + CoA + fa3 -> PPi + AMP + Iso-C15:0 CoA  (cytosol)
   Genes: NZ_AP017367_1_2399742_2401505

36. fatty-acid--CoA ligase (Iso-C16:0), EC 6.2.1.2, 6.2.1.3
   ATP + CoA + fa6 -> PPi + AMP + Iso-C16:0 CoA  (cytosol)
   Genes: NZ_AP017367_1_2399742_2401505

37. fatty-acid--CoA ligase (Iso-C17:0), EC 6.2.1.2, 6.2.1.3
   ATP + CoA + fa11 -> PPi + AMP + Iso-C17:0 CoA  (cytosol)
   Genes: NZ_AP017367_1_2399742_2401505

38. Icosanoyl-CoA hydrolase, EC 3.1.2.2
   H2O + Icosanoyl-CoA -> 2 H+ + CoA + Arachidic acid  (cytosol)

39. Oleoyl-CoA hydrolase, EC 3.1.2.2
   H2O + Oleoyl-CoA -> H+ + CoA + Oleate  (cytosol)

40. acyl coa transferase (c18:1(c9)), EC 6.2.1.2, 6.2.1.3
   ATP + CoA + Oleate -> PPi + H+ + AMP + cis-octadec-9-enoyl-coa  (cytosol)
   Genes: NZ_AP017367_1_2399742_2401505

41. Linoleoyl-CoA hydrolase, EC 3.1.2.2
   H2O + Linoleoyl-CoA -> 2 H+ + CoA + Linoleate  (cytosol)

42. rxn11713, EC 3.1.2.2
   H2O + alpha-Linolenoyl-CoA -> 2 H+ + CoA + Linolenate  (cytosol)

43. rxn11714, EC 3.1.2.2
   H2O + (5Z,8Z,11Z,14Z,17Z)-Icosapentaenoyl-CoA -> 2 H+ + CoA + Eicosapentaenoic acid  (cytosol)

44. rxn11715, EC 3.1.2.2
   H2O + (4Z,7Z,10Z,13Z,16Z,19Z)-Docosahexaenoyl-CoA -> 2 H+ + CoA + Docosahexaenoic acid  (cytosol)

45. rxn11716, EC 3.1.2.2
   H2O + gamma-Linolenoyl-CoA -> 2 H+ + CoA + Gamolenic acid  (cytosol)

46. rxn11717, EC 3.1.2.2
   H2O + 8,11,14-Icosatrienoyl-CoA -> 2 H+ + CoA + 8,11,14-Icosatrienoate  (cytosol)

47. rxn11718, EC 3.1.2.2
   H2O + Arachidonyl-CoA -> 2 H+ + CoA + Arachidonate  (cytosol)